One subsystem of bin17.mdl (vicru93/Community-scale-metabolic-modelling-in-AD), a genome-scale metabolic model of an organism or community that the file does not name: 10 reactions and 27 genes.
The model file names no subsystems; reactions are grouped by the subsystem or pathway that their identifiers have in BiGG, VMH, KEGG or MetaCyc, so a group may be only a fragment of its pathway.

1. Cadmium-translocating P-type ATPase, EC 3.6.3.46, 3.6.3.3
   H2O [cytosol] + ATP [cytosol] + Cd2+ [cytosol] -> ADP [cytosol] + Phosphate [cytosol] + H+ [cytosol] + Cd2+ [extracellular space]
   Genes: bin17.fa_assembly.RAST.CDS.1455 and bin17.fa_assembly.RAST.CDS.209 and bin17.fa_assembly.RAST.CDS.2100
   MetaNetX MNXR96495

2. arsenate reductase
   2 GSH + H+ + Arsenate <-> H2O + Oxidized glutathione + Arsenite  (cytosol)
   Genes: bin17.fa_assembly.RAST.CDS.2200 and bin17.fa_assembly.RAST.CDS.2200_mRNA
   MetaNetX MNXR96113

3. potassium irreversible transport via proton symporter, EC 2.A.37.-.-
   H+ [extracellular space] + K+ [extracellular space] <-> H+ [cytosol] + K+ [cytosol]
   Genes: (bin17.fa_assembly.RAST.CDS.483 and bin17.fa_assembly.RAST.CDS.2230_mRNA and bin17.fa_assembly.RAST.CDS.2230 and bin17.fa_assembly.RAST.CDS.483_mRNA) or (bin17.fa_assembly.RAST.CDS.482_mRNA and bin17.fa_assembly.RAST.CDS.482)
   MetaNetX MNXR100951

4. phosphate-transporting ATPase, EC 7.3.2.1, 3.6.3.27
   H2O [cytosol] + ATP [cytosol] + Phosphate [extracellular space] -> ADP [cytosol] + 2 Phosphate [cytosol] + H+ [cytosol]
   Genes: (bin17.fa_assembly.RAST.CDS.813_mRNA and bin17.fa_assembly.RAST.CDS.812 and bin17.fa_assembly.RAST.CDS.812_mRNA and bin17.fa_assembly.RAST.CDS.810_mRNA and bin17.fa_assembly.RAST.CDS.810 and bin17.fa_assembly.RAST.CDS.813 and bin17.fa_assembly.RAST.CDS.811 and bin17.fa_assembly.RAST.CDS.811_mRNA) or (bin17.fa_assembly.RAST.CDS.770 and bin17.fa_assembly.RAST.CDS.770_mRNA and bin17.fa_assembly.RAST.CDS.2222_mRNA and bin17.fa_assembly.RAST.CDS.2222)
   MetaNetX MNXR102870

5. Copper-transporting ATPase, EC 3.6.3.-, 3.6.3.4
   H2O [cytosol] + ATP [cytosol] + Cu2+ [cytosol] -> ADP [cytosol] + Phosphate [cytosol] + Cu2+ [extracellular space] + H+ [cytosol]
   Genes: bin17.fa_assembly.RAST.CDS.1455 and bin17.fa_assembly.RAST.CDS.1068 and bin17.fa_assembly.RAST.CDS.1068_mRNA and bin17.fa_assembly.RAST.CDS.209 and bin17.fa_assembly.RAST.CDS.2100
   MetaNetX MNXR96950

6. magnesium transport in/out via permease (no H+), EC 1.A.35.-.-
   Mg [cytosol] <-> Mg [extracellular space]
   Genes: bin17.fa_assembly.RAST.CDS.1088 and bin17.fa_assembly.RAST.CDS.1088_mRNA
   MetaNetX MNXR101507

7. Mercury (Hg+2) ABC transporter (periplasm)
   H2O [cytosol] + ATP [cytosol] + Hg2+ [cytosol] -> ADP [cytosol] + Phosphate [cytosol] + H+ [cytosol] + Hg2+ [extracellular space]
   Genes: bin17.fa_assembly.RAST.CDS.1455 and bin17.fa_assembly.RAST.CDS.209 and bin17.fa_assembly.RAST.CDS.2100
   MetaNetX MNXR100623

8. ATP phosphohydrolase (ferric-ion-transporting), EC 3.6.3.30
   H2O [cytosol] + ATP [cytosol] + fe3 [extracellular space] -> ADP [cytosol] + Phosphate [cytosol] + H+ [cytosol] + fe3 [cytosol]
   Rhea 12333; MetaNetX MNXR99525

9. enterobactin Fe(III) binding (spontaneous)
   Enterobactin + fe3 <-> Fe-enterochlin  (extracellular space)
   MetaNetX MNXR135812

10. Chloride/proton antiport
   H+ [cytosol] + 2 Cl- [extracellular space] -> H+ [extracellular space] + 2 Cl- [cytosol]
   MetaNetX MNXR96796

Subsystem: Inorganic Ion Transport and Metabolism